Prokaryote_Universal (emmamglass/reconstructor): L-lysine biosynthesis I
Organism: an organism or community that the file does not name
3 reactions.
The model file names no subsystems; reactions are grouped by the subsystem or pathway that their identifiers have in BiGG, VMH, KEGG or MetaCyc, so a group may be only a fragment of its pathway.

1. L-Aspartate-4-Semialdehyde Hydro-Lyase (Adding Pyruvate And Cyclizing) (rxn01644_c), EC 4.2.1.52
   Pyruvate + L-Aspartate4-semialdehyde -> 2 H2O + H+ + Dihydrodipicolinate  (cytosol)

2. Dihydrodipicolinic Acid Synthase (rxn19487_c), EC 4.2.1.52
   Pyruvate + L-Aspartate4-semialdehyde -> 2 H2O + H+ + Dihydrodipicolinate  (cytosol)

3. rxn44123_c, EC 1.17.1.8
   H2O + tetrahydrodipicolinate + NAD(P)+ <-> H+ + (2S,4S)-4-Hydroxy-2,3,4,5-tetrahydrodipicolinate + NADH-P-OR-NOP  (cytosol)